# Fatty Acid Biosynthesis (SMP0435712)

Organism: Actinobacillus pleuropneumoniae serovar 5b str. L20
Category: Metabolite Pathway / Metabolic
Propagated by homology from SMP0000919

## Summary
The fatty acid biosynthesis starts from acetyl-CoA reacting either with a holo-[acp] through a 3-oxoacyl-[acp] synthase 3 resulting in an acetyl-[acp] or react with hydrogen carbonate through an ATP driven acetyl-CoA carboxylase resulting in a malonyl-CoA. Malonyl-CoA reacts with a holo-acp] through a malonyl-CoA-ACP transacylase resulting in a malonyl-[acp]. This compound can react with a KASI protein resulting in an acetyl-[acp]. A malonyl-[acp] can also react with an acetyl-[acp] through KASI and KASII or with acetyl-CoA through a beta-ketoacyl-ACP synthase to produce an acetoacetyl-[acp]. An acetoacetyl-[acp] is also known as a 3-oxoacyl-[acp]. A 3-oxoacyl-[acp] is reduced through a NDPH mediated 3-oxoacyl-[acp] reductase resulting in a (3R)-3-hydroxyacyl-[acp] (R3 hydroxydecanoyl-[acp]) which can either join the fatty acid metabolism, be dehydrated by an 3R-hydroxymyristoyl-[acp] dehydratase to produce a trans-2-enoyl-[acp] or be dehydrated by a hydroxydecanoyl-[acp] to produce a trans-delta2 decenoyl-[acp]. Trans-2-enoyl-[acp] is reduced by a NADH driven enoyl-[acp] reductase resulting in a 2,3,4-saturated fatty acyl-[acp]. This product then reacts with malonyl-[acp] through KASI and KASII resulting in a holo-acyl carrier protein and a 3- oxoacyl-[acp]. Trans-delta2 decenoyl-[acp] reacts with a 3-hydroxydecanoyl-[acp] dehydrase producing a cis-delta 3-decenoyl-ACP. This product then reacts with KASI to produce a 3-oxo-cis-delta5-dodecenoyl-[acp], which in turn is reduced by a NADPH driven 3-oxoacyl-[acp] resulting in a 3R-hydroxy cis delta5-dodecenoyl-acp. This product is dehydrated by a (3R)-hydroxymyristoyl-[acp] dehydratase resulting in a trans-delta 3- cis-delta 5-dodecenoyl-[acp] which in turn is reduced by a NADH driven enoyl-[acp] reductase resulting in a cis-delta5-dodecenoyl-acp which becomes a metabolite of fatty acid metabolism